Cardiolipin Biosynthesis CL(i-12:0/16:0/17:0/a-17:0) (SMP0685829)

Organism: Rattus norvegicus
Category: Metabolite Pathway / Metabolic
Propagated by homology from SMP0235164

Summary:
Cardiolipin (CL) is an important component of the inner mitochondrial membrane where it constitutes about 20% of the total lipid composition. It is essential for the optimal function of numerous enzymes that are involved in mitochondrial energy metabolism (Wikipedia). Cardiolipin biosynthesis occurs mainly in the mitochondria, but there also exists an alternative synthesis route for CDP-diacylglycerol that takes place in the endoplasmic reticulum. This second route may supplement this pathway. All membrane-localized enzymes are coloured dark green in the image. First, dihydroxyacetone phosphate (or glycerone phosphate) from glycolysis is used by the cytosolic enzyme glycerol-3-phosphate dehydrogenase [NAD(+)] to synthesize sn-glycerol 3-phosphate. Second, the mitochondrial outer membrane enzyme glycerol-3-phosphate acyltransferase esterifies an acyl-group to the sn-1 position of sn-glycerol 3-phosphate to form 1-acyl-sn-glycerol 3-phosphate (lysophosphatidic acid or LPA). Third, the enzyme 1-acyl-sn-glycerol-3-phosphate acyltransferase converts LPA into phosphatidic acid (PA or 1,2-diacyl-sn-glycerol 3-phosphate) by esterifying an acyl-group to the sn-2 position of the glycerol backbone. PA is then transferred to the inner mitochondrial membrane to continue cardiolipin synthesis. Fourth, magnesium-dependent phosphatidate cytidylyltransferase catalyzes the conversion of PA into CDP-diacylglycerol. Fifth, CDP-diacylglycerol--glycerol-3-phosphate 3-phosphatidyltransferase synthesizes phosphatidylglycerophosphate (PGP). Sixth, phosphatidylglycerophosphatase and protein-tyrosine phosphatase dephosphorylates PGP to form phosphatidylglycerol (PG). Last, cardiolipin synthase catalyzes the synthesis of cardiolipin by transferring a phosphatidyl group from a second CDP-diacylglycerol to PG. It requires a divalent metal cation cofactor.

References:
PMID 15057822, PMID 22673903, PMID 15489334, PMID 15632090